# Cardiolipin Biosynthesis CL(18:1(9Z)/22:5(4Z,7Z,10Z,13Z,16Z)/18:2(9Z,12Z)/18:4(6Z,9Z,12Z,15Z)) (SMP0215982, PW217675)

Organism: Homo sapiens
Category: Metabolite Pathway / Metabolic

## Summary
Cardiolipin (CL) is an important component of the inner mitochondrial membrane where it constitutes about 20% of the total lipid composition. It is essential for the optimal function of numerous enzymes that are involved in mitochondrial energy metabolism (Wikipedia). Cardiolipin biosynthesis occurs mainly in the mitochondria, but there also exists an alternative synthesis route for CDP-diacylglycerol that takes place in the endoplasmic reticulum. This second route may supplement this pathway. All membrane-localized enzymes are coloured dark green in the image. First, dihydroxyacetone phosphate (or glycerone phosphate) from glycolysis is used by the cytosolic enzyme glycerol-3-phosphate dehydrogenase [NAD(+)] to synthesize sn-glycerol 3-phosphate. Second, the mitochondrial outer membrane enzyme glycerol-3-phosphate acyltransferase esterifies an acyl-group to the sn-1 position of sn-glycerol 3-phosphate to form 1-acyl-sn-glycerol 3-phosphate (lysophosphatidic acid or LPA). Third, the enzyme 1-acyl-sn-glycerol-3-phosphate acyltransferase converts LPA into phosphatidic acid (PA or 1,2-diacyl-sn-glycerol 3-phosphate) by esterifying an acyl-group to the sn-2 position of the glycerol backbone. PA is then transferred to the inner mitochondrial membrane to continue cardiolipin synthesis. Fourth, magnesium-dependent phosphatidate cytidylyltransferase catalyzes the conversion of PA into CDP-diacylglycerol. Fifth, CDP-diacylglycerol--glycerol-3-phosphate 3-phosphatidyltransferase synthesizes phosphatidylglycerophosphate (PGP). Sixth, phosphatidylglycerophosphatase and protein-tyrosine phosphatase dephosphorylates PGP to form phosphatidylglycerol (PG). Last, cardiolipin synthase catalyzes the synthesis of cardiolipin by transferring a phosphatidyl group from a second CDP-diacylglycerol to PG. It requires a divalent metal cation cofactor.

## Reactions among these elements
1. Dihydroxyacetone phosphate + NADH => Glycerol 3-phosphate + NAD; enzyme: Glycerol-3-phosphate dehydrogenase [NAD(+)], cytoplasmic (GPD1)
2. Oleoyl-CoA + Glycerol 3-phosphate => Coenzyme A + LysoPA(18:1(9Z)/0:0); enzyme: Glycerol-3-phosphate acyltransferase (GPAM), glycerol-3-phosphate acyltransferase
3. LysoPA(18:1(9Z)/0:0) + Osbondoyl-CoA => PA(18:1(9Z)/22:5(4Z,7Z,10Z,13Z,16Z)) + Coenzyme A; enzyme: 1-Acyl-sn-glycerol-3-phosphate acyltransferase epsilon (AGPAT5)
4. Cytidine triphosphate + PA(18:1(9Z)/22:5(4Z,7Z,10Z,13Z,16Z)) => Pyrophosphate + CDP-DG(18:1(9Z)/22:5(4Z,7Z,10Z,13Z,16Z)); enzyme: Phosphatidate cytidylyltransferase 2 (CDS2)
5. CDP-DG(18:1(9Z)/22:5(4Z,7Z,10Z,13Z,16Z)) + Glycerol 3-phosphate => PGP(18:1(9Z)/22:5(4Z,7Z,10Z,13Z,16Z)) + Cytidine monophosphate; enzyme: CDP-diacylglycerol--glycerol-3-phosphate 3-phosphatidyltransferase, mitochondrial (PGS1)

## Proteins
Glycerol-3-phosphate dehydrogenase [NAD(+)], cytoplasmic (GPD1, P21695); 1-Acyl-sn-glycerol-3-phosphate acyltransferase epsilon (AGPAT5, Q9NUQ2); Phosphatidate cytidylyltransferase 2 (CDS2, O95674); CDP-diacylglycerol--glycerol-3-phosphate 3-phosphatidyltransferase, mitochondrial (PGS1, Q32NB8); Phosphatidylglycerophosphatase and protein-tyrosine phosphatase 1 (PTPMT1, Q8WUK0); Cardiolipin synthase (CRLS1, Q9UJA2); Glycerol-3-phosphate acyltransferase

## Genes in the diagram
GPAM

## Metabolites
CDP-DG(18:1(9Z)/22:5(4Z,7Z,10Z,13Z,16Z)); Coenzyme A; Cytidine monophosphate; Cytidine triphosphate; Dihydroxyacetone phosphate; Glycerol 3-phosphate; Hydrogen Ion; LysoPA(18:1(9Z)/0:0); NAD; NADH; Oleoyl-CoA; Osbondoyl-CoA; PA(18:1(9Z)/22:5(4Z,7Z,10Z,13Z,16Z)); PG(16:0/16:0); PGP(18:1(9Z)/22:5(4Z,7Z,10Z,13Z,16Z)); Phosphate; Pyrophosphate; Water

## References
PMID 16678169, PMID 21173190, PMID 22409430, PMID 18238778, PMID 16460752, PMID 24549054, PMID 7772607, PMID 14702039, PMID 17974005